Pentose phosphate pathway in an organism or community that the file does not name
Subsystem of SRR9220469.asm1 (Gibbons-Lab/2021_microbiome_course_data), a genome-scale metabolic model of an organism or community that the file does not name. It holds 14 reactions and 14 genes.
The model file names no subsystems; reactions are grouped by the subsystem or pathway that their identifiers have in BiGG, VMH, KEGG or MetaCyc, so a group may be only a fragment of its pathway.

- Sedoheptulose 1,7-bisphosphate <=> Dihydroxyacetone phosphate + D-Erythrose 4-phosphate in the cytosol. Sedoheptulose 1,7-bisphosphate D-glyceraldehyde-3-phosphate-lyase (EC 4.1.2.13), encoded by k141_7_75.
- Glyceraldehyde 3-phosphate + Sedoheptulose 7-phosphate <=> D-Erythrose 4-phosphate + D-Fructose 6-phosphate in the cytosol. Transaldolase (EC 2.2.1.2), encoded by k141_1_414.
- D-Erythrose 4-phosphate + D-Xylulose 5-phosphate <=> D-Fructose 6-phosphate + Glyceraldehyde 3-phosphate in the cytosol. Transketolase (EC 2.2.1.1), encoded by k141_1_415.
- Alpha-D-Ribose 5-phosphate + D-Xylulose 5-phosphate <=> Glyceraldehyde 3-phosphate + Sedoheptulose 7-phosphate in the cytosol. Transketolase (EC 2.2.1.1), encoded by k141_1_415.
- D-Glucose 6-phosphate + NADP+ <=> 6-phospho-D-glucono-1,5-lactone + H+ + NADPH in the cytosol. Glucose 6-phosphate dehydrogenase (EC 1.1.1.363, 1.1.1.49), encoded by k141_1_190.
- 6-phospho-D-glucono-1,5-lactone + H2O => 6-Phospho-D-gluconate + H+ in the cytosol. 6-phosphogluconolactonase (EC 3.1.1.31), encoded by k141_1_192 or k141_4_28.
- 6-Phospho-D-gluconate => 2-Dehydro-3-deoxy-D-gluconate 6-phosphate + H2O in the cytosol. 6-phosphogluconate dehydratase (EC 4.2.1.12), encoded by k141_1_84 or k141_6_53.
- 2-Dehydro-3-deoxy-D-gluconate 6-phosphate => Glyceraldehyde 3-phosphate + Pyruvate in the cytosol. 2-dehydro-3-deoxy-phosphogluconate aldolase (EC 4.1.2.14, 4.1.2.55), no gene assigned.
- 6-Phospho-D-gluconate + NADP+ => CO2 + NADPH + D-Ribulose 5-phosphate in the cytosol. Phosphogluconate dehydrogenase (EC 1.1.1.351, 1.1.1.44), encoded by k141_19_134 or k141_1_187.
- D-Ribulose 5-phosphate <=> D-Xylulose 5-phosphate in the cytosol. Ribulose 5-phosphate 3-epimerase (EC 5.1.3.1), encoded by k141_1_457.
- Phosphate + D-Xylulose 5-phosphate => Acetyl phosphate + Glyceraldehyde 3-phosphate + H2O in the cytosol. Phosphoketolase (xylulose-5-phosphate utilizing), encoded by k141_1_251.
- Alpha-D-Ribose 5-phosphate <=> D-Ribulose 5-phosphate in the cytosol. Ribose-5-phosphate isomerase (EC 5.3.1.6), encoded by k141_19_302.
- D-Glucose 6-phosphate <=> Beta D glucose 6 phosphate in the cytosol. Glucose 6 phosphate isomerase (EC 5.1.3.15, 5.3.1.9), encoded by k141_19_170.
- Beta D glucose 6 phosphate + NADP+ => 6-phospho-D-glucono-1,5-lactone + H+ + NADPH in the cytosol. Beta-D-Glucose-6-phosphate NADP+ 1-oxoreductase (EC 1.1.1.363, 1.1.1.49), encoded by k141_1_190.